One subsystem of Path2Models BMID000000142168, a genome-scale metabolic model of Helicobacter pylori (strain Lithuania75): 10 reactions and 5 genes.
The model assigns no subsystems; reactions are grouped by the KEGG pathway of their KEGG reaction, so a group may be only a fragment of its pathway. Arrows are two-way because the pipeline did not curate directions.

reaction | equation | compartment | EC | gene rule | PMID
D-glucose-6-phosphate:NADP+ 1-oxidoreductase | H(+) + 6-O-phosphono-D-glucono-1,5-lactone + NADPH <=> NADP(+) + beta-D-glucose 6-phosphate(2-) | intracellular | 1.1.1.49 | HPLT_05450 | -
Isocitrate:NADP+ oxidoreductase (decarboxylating) | CO(2) + 2-oxoglutarate + NADPH <=> NADP(+) + isocitrate(3-) | intracellular | 1.1.1.42 | HPLT_00135 | -
S-adenosylmethioninamine:spermidine 3-aminopropyltransferase | H(+) + 5'-S-methyl-5'-thioadenosine + spermine(4+) <=> spermidine(3+) + S-adenosylmethioninaminium | intracellular | 2.5.1.16, 2.5.1.22 | HPLT_04215 | -
S-adenosylmethioninamine:putrescine 3-aminopropyltransferase | H(+) + spermidine(3+) + 5'-S-methyl-5'-thioadenosine <=> putrescine + S-adenosylmethioninaminium | intracellular | 2.5.1.16 | HPLT_04215 | -
S-adenosylmethioninamine:cadaverine 3-aminopropyltransferase | H(+) + 5'-S-methyl-5'-thioadenosine + aminopropylcadaverine <=> S-adenosylmethioninaminium + cadaverine | intracellular | 2.5.1.16 | HPLT_04215 | -
(5-Glutamyl)-peptide:amino-acid 5-glutamyltransferase | H2O + R-S-Glutathione <=> H(+) + R-S-Cysteinylglycine + L-glutamate | intracellular | 2.3.2.2 | HPLT_05565 | -
R04951 | H2O + R-S-Cysteinylglycine <=> S-alkyl-L-cysteine + glycine | intracellular | 3.4.11.1, 3.4.11.2, 3.4.11.23, 3.4.13.- | HPLT_02830 | -
L-cysteinylglycine dipeptidase | H2O + L-cysteinylglycine <=> glycine + L-cysteine zwitterion | intracellular | 3.4.11.1, 3.4.11.2, 3.4.11.23, 3.4.13.-, 3.4.13.18, 3.4.13.3 | HPLT_02830 | -
glutathione gamma-glutamylaminopeptidase | H2O + glutathione <=> L-cysteinylglycine + L-glutamate | intracellular | 2.3.2.2, 3.4.11.4, 3.4.19.13 | HPLT_05565 | -
glutathione:L-amino-acid 5-glutamyltransferase | H(+) + an L-amino acid + glutathione <=> 5-L-glutamyl amino acid + L-cysteinylglycine | intracellular | 2.3.2.2 | HPLT_05565 | -

Genes: HPLT_05450, HPLT_04215, HPLT_05565, HPLT_00135, HPLT_02830

Subsystem: Glutathione metabolism